Peptide metabolism in Acinetobacter baumannii AB 2008 23 07 01 7
Subsystem of AGORA2 Acinetobacter baumannii AB 2008 23 07 01 7, a genome-scale metabolic model of Acinetobacter baumannii AB 2008 23 07 01 7, version 2.01. It holds 18 reactions and 6 genes.

1. Hydrolysis of L-alanyl-L-aspartate (ALAASP1c), EC 3.4.11.23
   L-alanyl-L-aspartate + H2O <-> L-alanine + L-aspartate  (cytosol)
   Genes: (Acinetobacter_baumannii_AB_2008_23_07_01_7__.RAST.CDS.2603 or Acinetobacter_baumannii_AB_2008_23_07_01_7__.RAST.CDS.1477) or Acinetobacter_baumannii_AB_2008_23_07_01_7__.RAST.CDS.3602 or (Acinetobacter_baumannii_AB_2008_23_07_01_7__.RAST.CDS.1520 or Acinetobacter_baumannii_AB_2008_23_07_01_7__.RAST.CDS.3887) or Acinetobacter_baumannii_AB_2008_23_07_01_7__.RAST.CDS.531

2. Hydrolysis of L-alanyl-L-glutamine (ALAGLN1c), EC 3.4.11.23
   L-alanyl-L-glutamine + H2O <-> L-alanine + L-glutamine  (cytosol)
   Genes: (Acinetobacter_baumannii_AB_2008_23_07_01_7__.RAST.CDS.2603 or Acinetobacter_baumannii_AB_2008_23_07_01_7__.RAST.CDS.1477) or Acinetobacter_baumannii_AB_2008_23_07_01_7__.RAST.CDS.3602 or (Acinetobacter_baumannii_AB_2008_23_07_01_7__.RAST.CDS.1520 or Acinetobacter_baumannii_AB_2008_23_07_01_7__.RAST.CDS.3887) or Acinetobacter_baumannii_AB_2008_23_07_01_7__.RAST.CDS.531

3. Hydrolysis of L-alanyl-L-glutamate (ALAGLU1c), EC 3.4.11.23
   L-alanyl-L-glutamate + H2O <-> L-alanine + L-glutamate  (cytosol)
   Genes: (Acinetobacter_baumannii_AB_2008_23_07_01_7__.RAST.CDS.2603 or Acinetobacter_baumannii_AB_2008_23_07_01_7__.RAST.CDS.1477) or Acinetobacter_baumannii_AB_2008_23_07_01_7__.RAST.CDS.3602 or (Acinetobacter_baumannii_AB_2008_23_07_01_7__.RAST.CDS.3887 or Acinetobacter_baumannii_AB_2008_23_07_01_7__.RAST.CDS.1520) or Acinetobacter_baumannii_AB_2008_23_07_01_7__.RAST.CDS.531

4. Hydrolysis of L-alanylglycine (ALAGLY1c), EC 3.4.11.23
   L-alanylglycine + H2O <-> L-alanine + Glycine  (cytosol)
   Genes: (Acinetobacter_baumannii_AB_2008_23_07_01_7__.RAST.CDS.2603 or Acinetobacter_baumannii_AB_2008_23_07_01_7__.RAST.CDS.1477) or Acinetobacter_baumannii_AB_2008_23_07_01_7__.RAST.CDS.3602 or (Acinetobacter_baumannii_AB_2008_23_07_01_7__.RAST.CDS.3887 or Acinetobacter_baumannii_AB_2008_23_07_01_7__.RAST.CDS.1520) or Acinetobacter_baumannii_AB_2008_23_07_01_7__.RAST.CDS.531

5. Hydrolysis of L-alanyl-L-histidine (ALAHIS1c), EC 3.4.11.23
   L-alanyl-L-histidine + H2O <-> L-alanine + L-histidine  (cytosol)
   Genes: (Acinetobacter_baumannii_AB_2008_23_07_01_7__.RAST.CDS.2603 or Acinetobacter_baumannii_AB_2008_23_07_01_7__.RAST.CDS.1477) or Acinetobacter_baumannii_AB_2008_23_07_01_7__.RAST.CDS.3602 or (Acinetobacter_baumannii_AB_2008_23_07_01_7__.RAST.CDS.3887 or Acinetobacter_baumannii_AB_2008_23_07_01_7__.RAST.CDS.1520) or Acinetobacter_baumannii_AB_2008_23_07_01_7__.RAST.CDS.531

6. Hydrolysis of L-alanyl-L-leucine (ALALEU1c), EC 3.4.11.23
   L-alanyl-L-leucine + H2O <-> L-alanine + L-leucine  (cytosol)
   Genes: (Acinetobacter_baumannii_AB_2008_23_07_01_7__.RAST.CDS.2603 or Acinetobacter_baumannii_AB_2008_23_07_01_7__.RAST.CDS.1477) or Acinetobacter_baumannii_AB_2008_23_07_01_7__.RAST.CDS.3602 or (Acinetobacter_baumannii_AB_2008_23_07_01_7__.RAST.CDS.3887 or Acinetobacter_baumannii_AB_2008_23_07_01_7__.RAST.CDS.1520) or Acinetobacter_baumannii_AB_2008_23_07_01_7__.RAST.CDS.531

7. Hydrolysis of L-alanyl-L-threonine (ALATHR1c), EC 3.4.11.23
   L-alanyl-L-threonine + H2O <-> L-alanine + L-threonine  (cytosol)
   Genes: (Acinetobacter_baumannii_AB_2008_23_07_01_7__.RAST.CDS.2603 or Acinetobacter_baumannii_AB_2008_23_07_01_7__.RAST.CDS.1477) or Acinetobacter_baumannii_AB_2008_23_07_01_7__.RAST.CDS.3602 or (Acinetobacter_baumannii_AB_2008_23_07_01_7__.RAST.CDS.3887 or Acinetobacter_baumannii_AB_2008_23_07_01_7__.RAST.CDS.1520) or Acinetobacter_baumannii_AB_2008_23_07_01_7__.RAST.CDS.531

8. Hydrolysis of L-methionyl-L-alanine (METALA1c), EC 3.4.11.23
   H2O + L-methionyl-L-alanine <-> L-alanine + L-methionine  (cytosol)
   Genes: (Acinetobacter_baumannii_AB_2008_23_07_01_7__.RAST.CDS.2603 or Acinetobacter_baumannii_AB_2008_23_07_01_7__.RAST.CDS.1477) or Acinetobacter_baumannii_AB_2008_23_07_01_7__.RAST.CDS.3602 or (Acinetobacter_baumannii_AB_2008_23_07_01_7__.RAST.CDS.1520 or Acinetobacter_baumannii_AB_2008_23_07_01_7__.RAST.CDS.3887) or Acinetobacter_baumannii_AB_2008_23_07_01_7__.RAST.CDS.531

9. Hydrolysis of Glycyl-L-methionine (GLYMET1c), EC 3.4.11.23
   Glycyl-L-methionine + H2O <-> Glycine + L-methionine  (cytosol)
   Genes: (Acinetobacter_baumannii_AB_2008_23_07_01_7__.RAST.CDS.2603 or Acinetobacter_baumannii_AB_2008_23_07_01_7__.RAST.CDS.1477) or Acinetobacter_baumannii_AB_2008_23_07_01_7__.RAST.CDS.3602 or (Acinetobacter_baumannii_AB_2008_23_07_01_7__.RAST.CDS.1520 or Acinetobacter_baumannii_AB_2008_23_07_01_7__.RAST.CDS.3887) or Acinetobacter_baumannii_AB_2008_23_07_01_7__.RAST.CDS.531

10. Hydrolysis of Glycyl-L-asparagine (GLYASN1c), EC 3.4.11.23
   Glycyl-L-asparagine + H2O <-> L-asparagine + Glycine  (cytosol)
   Genes: (Acinetobacter_baumannii_AB_2008_23_07_01_7__.RAST.CDS.1477 or Acinetobacter_baumannii_AB_2008_23_07_01_7__.RAST.CDS.2603) or Acinetobacter_baumannii_AB_2008_23_07_01_7__.RAST.CDS.3602 or (Acinetobacter_baumannii_AB_2008_23_07_01_7__.RAST.CDS.1520 or Acinetobacter_baumannii_AB_2008_23_07_01_7__.RAST.CDS.3887) or Acinetobacter_baumannii_AB_2008_23_07_01_7__.RAST.CDS.531

11. Hydrolysis of Glycyl-L-aspartate (GLYASP1c), EC 3.4.11.23
   Glycyl-L-aspartate + H2O <-> L-aspartate + Glycine  (cytosol)
   Genes: (Acinetobacter_baumannii_AB_2008_23_07_01_7__.RAST.CDS.1477 or Acinetobacter_baumannii_AB_2008_23_07_01_7__.RAST.CDS.2603) or Acinetobacter_baumannii_AB_2008_23_07_01_7__.RAST.CDS.3602 or (Acinetobacter_baumannii_AB_2008_23_07_01_7__.RAST.CDS.1520 or Acinetobacter_baumannii_AB_2008_23_07_01_7__.RAST.CDS.3887) or Acinetobacter_baumannii_AB_2008_23_07_01_7__.RAST.CDS.531

12. Hydrolysis of Glycyl-L-glutamine (GLYGLN1c), EC 3.4.11.23
   Glycyl-L-glutamine + H2O <-> L-glutamine + Glycine  (cytosol)
   Genes: (Acinetobacter_baumannii_AB_2008_23_07_01_7__.RAST.CDS.2603 or Acinetobacter_baumannii_AB_2008_23_07_01_7__.RAST.CDS.1477) or Acinetobacter_baumannii_AB_2008_23_07_01_7__.RAST.CDS.3602 or (Acinetobacter_baumannii_AB_2008_23_07_01_7__.RAST.CDS.3887 or Acinetobacter_baumannii_AB_2008_23_07_01_7__.RAST.CDS.1520) or Acinetobacter_baumannii_AB_2008_23_07_01_7__.RAST.CDS.531

13. Hydrolysis of Glycyl-L-glutamate (GLYGLU1c), EC 3.4.11.23
   Glycyl-L-glutamate + H2O <-> L-glutamate + Glycine  (cytosol)
   Genes: (Acinetobacter_baumannii_AB_2008_23_07_01_7__.RAST.CDS.1477 or Acinetobacter_baumannii_AB_2008_23_07_01_7__.RAST.CDS.2603) or Acinetobacter_baumannii_AB_2008_23_07_01_7__.RAST.CDS.3602 or (Acinetobacter_baumannii_AB_2008_23_07_01_7__.RAST.CDS.1520 or Acinetobacter_baumannii_AB_2008_23_07_01_7__.RAST.CDS.3887) or Acinetobacter_baumannii_AB_2008_23_07_01_7__.RAST.CDS.531

14. Hydrolysis of Glycylleucine (GLYLEUHYDROc), EC 3.4.11.2
   Glycylleucine + H2O <-> Glycine + L-leucine  (cytosol)
   Genes: (Acinetobacter_baumannii_AB_2008_23_07_01_7__.RAST.CDS.2603 or Acinetobacter_baumannii_AB_2008_23_07_01_7__.RAST.CDS.1477) or Acinetobacter_baumannii_AB_2008_23_07_01_7__.RAST.CDS.3602 or (Acinetobacter_baumannii_AB_2008_23_07_01_7__.RAST.CDS.3887 or Acinetobacter_baumannii_AB_2008_23_07_01_7__.RAST.CDS.1520) or Acinetobacter_baumannii_AB_2008_23_07_01_7__.RAST.CDS.531

15. Hydrolysis of Glycylphenylalanine (GLYPHEHYc), EC 3.4.11.2
   Glycylphenylalanine + H2O <-> Glycine + L-phenylalanine  (cytosol)
   Genes: (Acinetobacter_baumannii_AB_2008_23_07_01_7__.RAST.CDS.1477 or Acinetobacter_baumannii_AB_2008_23_07_01_7__.RAST.CDS.2603) or Acinetobacter_baumannii_AB_2008_23_07_01_7__.RAST.CDS.3602 or (Acinetobacter_baumannii_AB_2008_23_07_01_7__.RAST.CDS.3887 or Acinetobacter_baumannii_AB_2008_23_07_01_7__.RAST.CDS.1520) or Acinetobacter_baumannii_AB_2008_23_07_01_7__.RAST.CDS.531

16. Hydrolysis of Prolylglycine (GLYPROPRO1c), EC 3.4.13.18
   Glycylproline + H2O <-> Glycine + L-proline  (cytosol)
   Genes: (Acinetobacter_baumannii_AB_2008_23_07_01_7__.RAST.CDS.1477 or Acinetobacter_baumannii_AB_2008_23_07_01_7__.RAST.CDS.2603) or Acinetobacter_baumannii_AB_2008_23_07_01_7__.RAST.CDS.3602 or (Acinetobacter_baumannii_AB_2008_23_07_01_7__.RAST.CDS.1520 or Acinetobacter_baumannii_AB_2008_23_07_01_7__.RAST.CDS.3887) or Acinetobacter_baumannii_AB_2008_23_07_01_7__.RAST.CDS.531

17. Hydrolysis of Glycyl-L-tyrosine (GLYTYR1c), EC 3.4.11.23
   Glycyl-L-tyrosine + H2O <-> Glycine + L-tyrosine  (cytosol)
   Genes: (Acinetobacter_baumannii_AB_2008_23_07_01_7__.RAST.CDS.2603 or Acinetobacter_baumannii_AB_2008_23_07_01_7__.RAST.CDS.1477) or Acinetobacter_baumannii_AB_2008_23_07_01_7__.RAST.CDS.3602 or (Acinetobacter_baumannii_AB_2008_23_07_01_7__.RAST.CDS.1520 or Acinetobacter_baumannii_AB_2008_23_07_01_7__.RAST.CDS.3887) or Acinetobacter_baumannii_AB_2008_23_07_01_7__.RAST.CDS.531

18. Gly-Cys aminopeptidase (AMPTASEGC)
   Gly-Cys + H2O -> L-cysteine + Glycine  (cytosol)
   Genes: (Acinetobacter_baumannii_AB_2008_23_07_01_7__.RAST.CDS.1477 or Acinetobacter_baumannii_AB_2008_23_07_01_7__.RAST.CDS.2603) or Acinetobacter_baumannii_AB_2008_23_07_01_7__.RAST.CDS.3602 or (Acinetobacter_baumannii_AB_2008_23_07_01_7__.RAST.CDS.3887 or Acinetobacter_baumannii_AB_2008_23_07_01_7__.RAST.CDS.1520) or Acinetobacter_baumannii_AB_2008_23_07_01_7__.RAST.CDS.531

Genes: Acinetobacter_baumannii_AB_2008_23_07_01_7__.RAST.CDS.2603, Acinetobacter_baumannii_AB_2008_23_07_01_7__.RAST.CDS.1477, Acinetobacter_baumannii_AB_2008_23_07_01_7__.RAST.CDS.3602, Acinetobacter_baumannii_AB_2008_23_07_01_7__.RAST.CDS.1520, Acinetobacter_baumannii_AB_2008_23_07_01_7__.RAST.CDS.3887, Acinetobacter_baumannii_AB_2008_23_07_01_7__.RAST.CDS.531